# Purine metabolism - Burkholderia mallei BMQ
KEGG pathway bmaq00230
Organism: Burkholderia mallei BMQ (Prokaryotes > Bacteria > Betaproteobacteria > Burkholderia)
Derived from the reference map by orthology, which does not show that the pathway is active here.
Class: Metabolism > Nucleotide metabolism

[De novo purine biosynthesis, PRPP + glutamine => IMP (module M00048, complete in this genome)]
Step 1: 5-Phospho-alpha-D-ribose 1-diphosphate + L-Glutamine => 5-Phosphoribosylamine. 5-Phosphoribosylamine + Diphosphate + L-Glutamate <=> L-Glutamine + 5-Phospho-alpha-D-ribose 1-diphosphate + H2O (R01072, EC 2.4.2.14). Catalysed by amidophosphoribosyltransferase: purF (DM76_3989).
Step 2: 5-Phosphoribosylamine => 5'-Phosphoribosylglycinamide. ATP + 5-Phosphoribosylamine + Glycine <=> ADP + Orthophosphate + 5'-Phosphoribosylglycinamide (R04144, EC 6.3.4.13). Catalysed by phosphoribosylamine---glycine ligase: purD (DM76_2538).
Step 3: 5'-Phosphoribosylglycinamide => 5'-Phosphoribosyl-N-formylglycinamide. 10-Formyltetrahydrofolate + 5'-Phosphoribosylglycinamide <=> Tetrahydrofolate + 5'-Phosphoribosyl-N-formylglycinamide (R04325, EC 2.1.2.2). Catalysed by phosphoribosylglycinamide formyltransferase 1: purN (DM76_346). Alternatively: Formate + ATP + 5'-Phosphoribosylglycinamide <=> ADP + Orthophosphate + 5'-Phosphoribosyl-N-formylglycinamide (R06974, EC 6.3.1.21). Catalysed by phosphoribosylglycinamide formyltransferase 2: purT (DM76_2505).
Step 4: 5'-Phosphoribosyl-N-formylglycinamide => 2-(Formamido)-N1-(5'-phosphoribosyl)acetamidine. ATP + 5'-Phosphoribosyl-N-formylglycinamide + L-Glutamine + H2O <=> ADP + Orthophosphate + 2-(Formamido)-N1-(5'-phosphoribosyl)acetamidine + L-Glutamate (R04463, EC 6.3.5.3). Catalysed by phosphoribosylformylglycinamidine synthase: purL (DM76_62).
Step 5: 2-(Formamido)-N1-(5'-phosphoribosyl)acetamidine => Aminoimidazole ribotide. ATP + 2-(Formamido)-N1-(5'-phosphoribosyl)acetamidine <=> ADP + Orthophosphate + Aminoimidazole ribotide (R04208, EC 6.3.3.1). Catalysed by phosphoribosylformylglycinamidine cyclo-ligase: purM (DM76_1444).
Step 6: Aminoimidazole ribotide => 5-Carboxyamino-1-(5-phospho-D-ribosyl)imidazole. ATP + Aminoimidazole ribotide + HCO3- <=> ADP + Orthophosphate + 5-Carboxyamino-1-(5-phospho-D-ribosyl)imidazole (R07404, EC 6.3.4.18). Catalysed by 5-(carboxyamino)imidazole ribonucleotide synthase: purK (DM76_1673).
Step 7: 5-Carboxyamino-1-(5-phospho-D-ribosyl)imidazole <=> 1-(5-Phospho-D-ribosyl)-5-amino-4-imidazolecarboxylate (R07405, EC 5.4.99.18). Catalysed by 5-(carboxyamino)imidazole ribonucleotide mutase: purE (DM76_1672).
Step 8: 1-(5-Phospho-D-ribosyl)-5-amino-4-imidazolecarboxylate <=> 1-(5'-Phosphoribosyl)-5-amino-4-(N-succinocarboxamide)-imidazole. ATP + 1-(5-Phospho-D-ribosyl)-5-amino-4-imidazolecarboxylate + L-Aspartate <=> ADP + Orthophosphate + 1-(5'-Phosphoribosyl)-5-amino-4-(N-succinocarboxamide)-imidazole (R04591, EC 6.3.2.6). Catalysed by phosphoribosylaminoimidazole-succinocarboxamide synthase: purC (DM76_1671).
Step 9: 1-(5'-Phosphoribosyl)-5-amino-4-(N-succinocarboxamide)-imidazole <=> 1-(5'-Phosphoribosyl)-5-amino-4-imidazolecarboxamide. 1-(5'-Phosphoribosyl)-5-amino-4-(N-succinocarboxamide)-imidazole <=> Fumarate + 1-(5'-Phosphoribosyl)-5-amino-4-imidazolecarboxamide (R04559, EC 4.3.2.2). Catalysed by adenylosuccinate lyase: purB (DM76_618).
Step 10: 1-(5'-Phosphoribosyl)-5-amino-4-imidazolecarboxamide => 1-(5'-Phosphoribosyl)-5-formamido-4-imidazolecarboxamide. 10-Formyltetrahydrofolate + 1-(5'-Phosphoribosyl)-5-amino-4-imidazolecarboxamide <=> Tetrahydrofolate + 1-(5'-Phosphoribosyl)-5-formamido-4-imidazolecarboxamide (R04560, EC 2.1.2.3). Catalysed by phosphoribosylaminoimidazolecarboxamide formyltransferase / IMP cyclohydrolase: purH (DM76_1405).
Step 11: 1-(5'-Phosphoribosyl)-5-formamido-4-imidazolecarboxamide <=> IMP. IMP + H2O <=> 1-(5'-Phosphoribosyl)-5-formamido-4-imidazolecarboxamide (R01127, EC 3.5.4.10). Catalysed by phosphoribosylaminoimidazolecarboxamide formyltransferase / IMP cyclohydrolase: purH.

[Adenine ribonucleotide degradation, AMP => Urate (module M00958, complete in this genome)]
Step 1: AMP => IMP. Reaction R00181. No gene is listed for this step.
Step 2: IMP => Inosine. IMP + H2O <=> Inosine + Orthophosphate (R01126, EC 3.1.3.5). Catalysed by 5'/3'-nucleotidase: surE (DM76_3186).
Step 3: From the substrate of step 1: AMP => Adenosine. AMP + H2O <=> Adenosine + Orthophosphate (R00183, EC 3.1.3.5). Catalysed by 5'/3'-nucleotidase: surE.
Step 4: Adenosine => Inosine. Adenosine + H2O <=> Inosine + Ammonia (R01560, EC 3.5.4.4). Catalysed by purine-nucleoside/S-methyl-5'-thioadenosine phosphorylase / adenosine deaminase: DM76_3155.
Step 5: Inosine <=> Hypoxanthine. Inosine + Orthophosphate <=> Hypoxanthine + alpha-D-Ribose 1-phosphate (R01863, EC 2.4.2.1). Catalysed by purine-nucleoside/S-methyl-5'-thioadenosine phosphorylase / adenosine deaminase: DM76_3155.
Step 6: Hypoxanthine => Xanthine. Hypoxanthine + NAD+ + H2O <=> Xanthine + NADH + H+ (R01768, EC 1.17.1.4). Catalysed by xanthine dehydrogenase small subunit: xdhA (DM76_2395); xanthine dehydrogenase large subunit: xdhB (DM76_2396).
Step 7: Xanthine => Urate. Xanthine + NAD+ + H2O <=> Urate + NADH + H+ (R02103, EC 1.17.1.4). Catalysed by xanthine dehydrogenase small subunit: xdhA; xanthine dehydrogenase large subunit: xdhB.

[Guanine ribonucleotide biosynthesis, IMP => GDP,GTP (module M00050, complete in this genome)]
Step 1: IMP => Xanthosine 5'-phosphate. IMP + NAD+ + H2O <=> Xanthosine 5'-phosphate + NADH + H+ (R01130, EC 1.1.1.205). Catalysed by IMP dehydrogenase: guaB (DM76_154).
Step 2: Xanthosine 5'-phosphate => GMP. ATP + Xanthosine 5'-phosphate + Ammonia <=> AMP + Diphosphate + GMP (R01230, EC 6.3.5.2). Catalysed by GMP synthase (glutamine-hydrolysing): DM76_931, guaA (DM76_152). Alternatively: ATP + Xanthosine 5'-phosphate + L-Glutamine + H2O <=> AMP + Diphosphate + GMP + L-Glutamate (R01231, EC 6.3.5.2). Catalysed by GMP synthase (glutamine-hydrolysing): DM76_931, guaA.
Step 3: GMP <=> GDP. ATP + GMP <=> ADP + GDP (R00332, EC 2.7.4.8). Catalysed by guanylate kinase: gmk (DM76_2344).
Step 4: GDP <=> GTP. ATP + GDP <=> ADP + GTP (R00330, EC 2.7.4.6). Catalysed by nucleoside-diphosphate kinase: DM76_3178.

[Adenine ribonucleotide biosynthesis, IMP => ADP,ATP (module M00049, complete in this genome)]
Step 1: IMP => N6-(1,2-Dicarboxyethyl)-AMP. GTP + IMP + L-Aspartate <=> GDP + Orthophosphate + N6-(1,2-Dicarboxyethyl)-AMP (R01135, EC 6.3.4.4). Catalysed by adenylosuccinate synthase: purA (DM76_3164).
Step 2: N6-(1,2-Dicarboxyethyl)-AMP => AMP. N6-(1,2-Dicarboxyethyl)-AMP <=> Fumarate + AMP (R01083, EC 4.3.2.2). Catalysed by adenylosuccinate lyase: purB.
Step 3: AMP <=> ADP. ATP + AMP <=> 2 ADP (R00127, EC 2.7.4.3). Catalysed by adenylate kinase: adk (DM76_365).
Step 4: ADP <=> ATP. ATP + NDP <=> ADP + Nucleoside triphosphate (R00331, EC 2.7.4.6). Catalysed by nucleoside-diphosphate kinase: DM76_3178.

[Deoxyribonucleotide biosynthesis, ADP/GDP/CDP/UDP => dATP/dGTP/dCTP/dUTP (module M00053, complete in this genome)]
Step 1: ADP => dADP. dADP + Thioredoxin disulfide + H2O <=> Thioredoxin + ADP (R02017, EC 1.17.4.1). Catalysed by ribonucleoside-diphosphate reductase alpha chain: DM76_684, DM76_4474; ribonucleoside-diphosphate reductase beta chain: DM76_683.
Step 2: dADP <=> dATP. ATP + dADP <=> ADP + dATP (R01137, EC 2.7.4.6). Catalysed by nucleoside-diphosphate kinase: DM76_3178.
Step 3: New starting compound: GDP => dGDP. dGDP + Thioredoxin disulfide + H2O <=> GDP + Thioredoxin (R02019, EC 1.17.4.1). Catalysed by ribonucleoside-diphosphate reductase alpha chain: DM76_684, DM76_4474; ribonucleoside-diphosphate reductase beta chain: DM76_683.
Step 4: dGDP <=> dGTP. ATP + dGDP <=> ADP + dGTP (R01857, EC 2.7.4.6). Catalysed by nucleoside-diphosphate kinase: DM76_3178.
Step 5: New starting compound: CDP => dCDP. dCDP + Thioredoxin disulfide + H2O <=> Thioredoxin + CDP (R02024, EC 1.17.4.1). Catalysed by ribonucleoside-diphosphate reductase alpha chain: DM76_684, DM76_4474; ribonucleoside-diphosphate reductase beta chain: DM76_683.
Step 6: dCDP => dCTP. ATP + dCDP <=> ADP + dCTP (R02326, EC 2.7.4.6). Catalysed by nucleoside-diphosphate kinase: DM76_3178.
Step 7: New starting compound: UDP => dUDP. dUDP + Thioredoxin disulfide + H2O <=> Thioredoxin + UDP (R02018, EC 1.17.4.1). Catalysed by ribonucleoside-diphosphate reductase alpha chain: DM76_684, DM76_4474; ribonucleoside-diphosphate reductase beta chain: DM76_683.
Step 8: dUDP => dUTP. ATP + dUDP <=> ADP + dUTP (R02331, EC 2.7.4.6). Catalysed by nucleoside-diphosphate kinase: DM76_3178.

[Guanine ribonucleotide degradation, GMP => Urate (module M00959, complete in this genome)]
Step 1: GMP => Guanosine. GMP + H2O <=> Guanosine + Orthophosphate (R01227, EC 3.1.3.5). Catalysed by 5'/3'-nucleotidase: surE.
Step 2: Guanosine <=> Guanine. Guanosine + Orthophosphate <=> Guanine + alpha-D-Ribose 1-phosphate (R02147, EC 2.4.2.1). Catalysed by purine-nucleoside/S-methyl-5'-thioadenosine phosphorylase / adenosine deaminase: DM76_3155.
Step 3: Guanine => Xanthine. Guanine + H2O <=> Xanthine + Ammonia (R01676, EC 3.5.4.3). Catalysed by guanine deaminase: guaD (DM76_1779).
Step 4: Xanthine => Urate. Reaction R02103 (xdhA, xdhB), as in step 7 of module M00958.

[Purine degradation, xanthine => urea (module M00546, partly present)]
Step 1: Xanthine => Urate. Reaction R02103 (xdhA, xdhB), as in step 7 of module M00958.
Step 2: Urate => 5-Hydroxyisourate. Reaction R02106 or R09514. No gene is listed for this step.
Step 3: 5-Hydroxyisourate => 5-Hydroxy-2-oxo-4-ureido-2,5-dihydro-1H-imidazole-5-carboxylate. Reaction R06601. No gene is listed for this step.
Step 4: 5-Hydroxy-2-oxo-4-ureido-2,5-dihydro-1H-imidazole-5-carboxylate => (S)-Allantoin. 5-Hydroxy-2-oxo-4-ureido-2,5-dihydro-1H-imidazole-5-carboxylate <=> (S)-Allantoin + CO2 (R06604, EC 4.1.1.97). Catalysed by 2-oxo-4-hydroxy-4-carboxy-5-ureidoimidazoline decarboxylase: uraD (DM76_139).
Step 5: (S)-Allantoin <=> Allantoate. (S)-Allantoin + H2O <=> Allantoate (R02425, EC 3.5.2.5). Catalysed by allantoinase: DM76_140.
Step 6: Allantoate <=> Urea. Allantoate + H2O <=> (S)-Ureidoglycolate + Urea (R02422, EC 3.5.3.4). Catalysed by allantoicase: alc (DM76_636), alc (DM76_138).

[Further reactions]
* D-Ribose 5-phosphate => 5-Phospho-alpha-D-ribose 1-diphosphate. ATP + D-Ribose 5-phosphate <=> AMP + 5-Phospho-alpha-D-ribose 1-diphosphate (R01049, EC 2.7.6.1). Catalysed by ribose-phosphate pyrophosphokinase: prs (DM76_1052).
* 1-(5'-Phosphoribosyl)-5-amino-4-imidazolecarboxamide <=> 5-Amino-4-imidazolecarboxyamide. 1-(5'-Phosphoribosyl)-5-amino-4-imidazolecarboxamide + Diphosphate <=> 5-Amino-4-imidazolecarboxyamide + 5-Phospho-alpha-D-ribose 1-diphosphate (R04378, EC 2.4.2.7). Catalysed by adenine phosphoribosyltransferase: DM76_1072.
* AMP => Adenine. AMP + H2O <=> Adenine + D-Ribose 5-phosphate (R00182, EC 3.2.2.4). Catalysed by AMP nucleosidase: amn (DM76_4122).
* Adenine => Hypoxanthine. Adenine + H2O <=> Hypoxanthine + Ammonia (R01244, EC 3.5.4.2). Catalysed by adenine deaminase: add (DM76_1781).
* Hypoxanthine => IMP. IMP + Diphosphate <=> Hypoxanthine + 5-Phospho-alpha-D-ribose 1-diphosphate (R01132, EC 2.4.2.8). Catalysed by hypoxanthine phosphoribosyltransferase: DM76_689.
* dAMP <=> dADP. ATP + dAMP <=> ADP + dADP (R01547, EC 2.7.4.3). Catalysed by adenylate kinase: adk.
* dAMP <=> Deoxyadenosine. dAMP + H2O <=> Deoxyadenosine + Orthophosphate (R02088, EC 3.1.3.5). Catalysed by 5'/3'-nucleotidase: surE.
* AMP <=> Adenine. AMP + Diphosphate <=> Adenine + 5-Phospho-alpha-D-ribose 1-diphosphate (R00190, EC 2.4.2.7). Catalysed by adenine phosphoribosyltransferase: DM76_1072.
* Adenosine <=> AMP. ATP + Adenosine <=> ADP + AMP (R00185, EC 2.7.1.20). Catalysed by adenosine kinase: DM76_679.
* Adenosine <=> Adenine. Adenosine + Orthophosphate <=> Adenine + alpha-D-Ribose 1-phosphate (R01561, EC 2.4.2.1). Catalysed by purine-nucleoside/S-methyl-5'-thioadenosine phosphorylase / adenosine deaminase: DM76_3155.
* Xanthine => Xanthosine 5'-phosphate. Xanthosine 5'-phosphate + Diphosphate <=> Xanthine + 5-Phospho-alpha-D-ribose 1-diphosphate (R02142, EC 2.4.2.8). Catalysed by hypoxanthine phosphoribosyltransferase: DM76_689.
* Xanthosine 5'-phosphate => Xanthosine. Xanthosine 5'-phosphate + H2O <=> Xanthosine + Orthophosphate (R02719, EC 3.1.3.5). Catalysed by 5'/3'-nucleotidase: surE.
* (S)-Allantoin <=> (R)(-)-Allantoin (R03925, EC 5.1.99.3). Catalysed by allantoin racemase: DM76_141.
* (S)-Ureidoglycolate <=> Urea + Glyoxylate. (S)-Ureidoglycolate <=> Glyoxylate + Urea (R00776, EC 4.3.2.3). Catalysed by ureidoglycolate lyase: DM76_634, DM76_136; ureidoglycolate lyase: DM76_4071.
* Urea => HCO3- + Ammonia. Urea + 2 H2O <=> HCO3- + 2 Ammonia (R13420, EC 3.5.1.5). Catalysed by urease subunit alpha: ureC (DM76_2264); urease subunit beta: ureB (DM76_2265); urease subunit gamma: ureA (DM76_2266).
* Carbamoyl phosphate => HCO3- + Ammonia. ATP + Ammonia + HCO3- <=> ADP + Carbamoyl phosphate + H2O (R00150, EC 2.7.2.2). Catalysed by carbamate kinase: arcC (DM76_2993).
* P1,P4-Bis(5'-adenosyl)tetraphosphate => ADP. P1,P4-Bis(5'-adenosyl)tetraphosphate + H2O <=> 2 ADP (R00125, EC 3.6.1.41). Catalysed by bis(5'-nucleosyl)-tetraphosphatase (symmetrical): apaH (DM76_2437).
* ATP => 3',5'-Cyclic AMP. ATP <=> 3',5'-Cyclic AMP + Diphosphate (R00089, EC 4.6.1.1). Catalysed by adenylate cyclase: DM76_1635.
* 3',5'-Cyclic AMP => AMP. 3',5'-Cyclic AMP + H2O <=> AMP (R00191, EC 3.1.4.53). Catalysed by 3',5'-cyclic-AMP phosphodiesterase: DM76_2664.
* ATP => dATP. ATP + Formate <=> dATP + CO2 + H2O (R11634, EC 1.1.98.6). Catalysed by ribonucleoside-triphosphate reductase (formate): nrdD (DM76_1975).
* Guanine => GMP. GMP + Diphosphate <=> Guanine + 5-Phospho-alpha-D-ribose 1-diphosphate (R01229, EC 2.4.2.8). Catalysed by hypoxanthine phosphoribosyltransferase: DM76_689.
* dGTP => dGMP. dGTP + H2O <=> dGMP + Diphosphate (R01855, EC 3.6.1.-). Catalysed by XTP/dITP diphosphohydrolase: rdgB (DM76_2341).
* dGMP <=> Deoxyguanosine. dGMP + H2O <=> Deoxyguanosine + Orthophosphate (R01968, EC 3.1.3.5). Catalysed by 5'/3'-nucleotidase: surE.
* dGMP <=> dGDP. ATP + dGMP <=> ADP + dGDP (R02090, EC 2.7.4.8). Catalysed by guanylate kinase: gmk.
* N6-Succino-2-amino-2'-deoxyadenylate => dZMP. N6-Succino-2-amino-2'-deoxyadenylate <=> dZMP + Fumarate (R12851, EC 4.3.2.2). Catalysed by adenylosuccinate lyase: purB.
* dZMP => dZDP. dZMP + ATP <=> dZDP + ADP (R12852, EC 2.7.4.8). Catalysed by guanylate kinase: gmk.
* dZDP => dZTP. dZDP + ATP <=> dZTP + ADP (R12853, EC 2.7.4.6). Catalysed by nucleoside-diphosphate kinase: DM76_3178.
* dGTP => Deoxyguanosine. dGTP + H2O <=> Deoxyguanosine + Triphosphate (R01856, EC 3.1.5.1). Catalysed by dGTPase: dgt (DM76_1236).
* GTP => Guanosine 3'-diphosphate 5'-triphosphate. ATP + GTP <=> AMP + Guanosine 3'-diphosphate 5'-triphosphate (R00429, EC 2.7.6.5). Catalysed by GTP pyrophosphokinase: DM76_3035; GTP diphosphokinase / guanosine-3',5'-bis(diphosphate) 3'-diphosphatase: DM76_2346.
* Guanosine 3'-diphosphate 5'-triphosphate <=> Guanosine 3',5'-bis(diphosphate). Guanosine 3'-diphosphate 5'-triphosphate + H2O <=> Guanosine 3',5'-bis(diphosphate) + Orthophosphate (R03409, EC 3.6.1.11, 3.6.1.40). Catalysed by exopolyphosphatase / guanosine-5'-triphosphate,3'-diphosphate pyrophosphatase: DM76_2743.
* Guanosine 3',5'-bis(diphosphate) <=> GDP. Guanosine 3',5'-bis(diphosphate) + H2O <=> GDP + Diphosphate (R00336, EC 3.1.7.2). Catalysed by GTP diphosphokinase / guanosine-3',5'-bis(diphosphate) 3'-diphosphatase: DM76_2346.
* GTP => 3',5'-Cyclic GMP. GTP <=> 3',5'-Cyclic GMP + Diphosphate (R00434, EC 4.6.1.1). Catalysed by adenylate cyclase: DM76_1635.
* GTP => dGTP. GTP + Formate <=> dGTP + CO2 + H2O (R11633, EC 1.1.98.6). Catalysed by ribonucleoside-triphosphate reductase (formate): nrdD.
* IDP <=> ITP. ATP + IDP <=> ADP + ITP (R00722, EC 2.7.4.6). Catalysed by nucleoside-diphosphate kinase: DM76_3178.
* ITP => IMP. ITP + H2O <=> IMP + Diphosphate (R00720, EC 3.6.1.66). Catalysed by XTP/dITP diphosphohydrolase: rdgB.
* ADP-ribose => D-Ribose 5-phosphate. ADP-ribose + H2O <=> AMP + D-Ribose 5-phosphate (R01054, EC 3.6.1.13, 3.6.1.-). Catalysed by ADP-ribose diphosphatase: DM76_2607.
* alpha-D-Ribose 1-phosphate <=> D-Ribose 5-phosphate (R01057, EC 5.4.2.2). Catalysed by phosphomannomutase / phosphoglucomutase: DM76_2257.
* XTP => Xanthosine 5'-phosphate. XTP + H2O <=> Xanthosine 5'-phosphate + Diphosphate (R02720, EC 3.6.1.66). Catalysed by XTP/dITP diphosphohydrolase: rdgB.
* dIDP <=> dITP. ATP + dIDP <=> ADP + dITP (R03530, EC 2.7.4.6). Catalysed by nucleoside-diphosphate kinase: DM76_3178.
* dITP => 2'-Deoxyinosine 5'-phosphate. dITP + H2O <=> 2'-Deoxyinosine 5'-phosphate + Diphosphate (R03531, EC 3.6.1.66). Catalysed by XTP/dITP diphosphohydrolase: rdgB.
* 2',3'-Cyclic AMP => 3'-AMP. 2',3'-Cyclic AMP + H2O <=> 3'-AMP (R03537, EC 3.1.4.16). Catalysed by 2',3'-cyclic-nucleotide 2'-phosphodiesterase / 3'-nucleotidase: cpdB (DM76_754).
* 3'-AMP => Adenosine. 3'-AMP + H2O <=> Adenosine + Orthophosphate (R01562, EC 3.1.3.6). Catalysed by 2',3'-cyclic-nucleotide 2'-phosphodiesterase / 3'-nucleotidase: cpdB; 5'/3'-nucleotidase: surE.
* 2',3'-Cyclic GMP => Guanosine 3'-phosphate. 2',3'-Cyclic GMP + H2O <=> Guanosine 3'-phosphate (R05135, EC 3.1.4.16). Catalysed by 2',3'-cyclic-nucleotide 2'-phosphodiesterase / 3'-nucleotidase: cpdB.
* Guanosine 3'-phosphate => Guanosine. Guanosine 3'-phosphate + H2O <=> Guanosine + Orthophosphate (R02148, EC 3.1.3.6). Catalysed by 2',3'-cyclic-nucleotide 2'-phosphodiesterase / 3'-nucleotidase: cpdB; 5'/3'-nucleotidase: surE.
* Sulfate => Adenylyl sulfate. ATP + Sulfate <=> Diphosphate + Adenylyl sulfate (R00529, EC 2.7.7.4). Catalysed by sulfate adenylyltransferase subunit 1: cysN (DM76_2004); sulfate adenylyltransferase subunit 2: cysD (DM76_2003), cysD (DM76_246).
* Adenylyl sulfate => 3'-Phosphoadenylyl sulfate. ATP + Adenylyl sulfate <=> ADP + 3'-Phosphoadenylyl sulfate (R00509, EC 2.7.1.25). Catalysed by adenylylsulfate kinase: cysC (DM76_263), cysC (DM76_1982), cysC (DM76_4255).

[Modules complete in this genome]
* De novo purine biosynthesis, PRPP + glutamine => IMP (M00048)
* Adenine ribonucleotide biosynthesis, IMP => ADP,ATP (M00049)
* Guanine ribonucleotide biosynthesis, IMP => GDP,GTP (M00050)
* Deoxyribonucleotide biosynthesis, ADP/GDP/CDP/UDP => dATP/dGTP/dCTP/dUTP (M00053)
* PRPP biosynthesis, ribose-5P => PRPP (M00005)
* Guanine ribonucleotide degradation, GMP => Urate (M00959)
* Adenine ribonucleotide degradation, AMP => Urate (M00958)
